One subsystem of 1531.0 (lanl/friendlyNets), a genome-scale metabolic model of Enterocloster clostridioformis: 15 reactions and 38 genes.
The model file names no subsystems; reactions are grouped by the subsystem or pathway that their identifiers have in BiGG, VMH, KEGG or MetaCyc, so a group may be only a fragment of its pathway.

1. D-gluconate hydro-lyase (2-dehydro-3-deoxy-D-gluconate-forming), EC 4.2.1.140, 4.2.1.39
   GLCN → 2-keto-3-deoxygluconate + H2O  (cytosol)
   Genes: QIX92869.1 or QIX92631.1

2. ATP:2-dehydro-3-deoxy-D-gluconate 6-phosphotransferase, EC 2.7.1.178, 2.7.1.45
   ATP + 2-keto-3-deoxygluconate → ADP + H+ + 2-Keto-3-deoxy-6-phosphogluconate  (cytosol)
   Genes: QIX90061.1 or QIX90060.1

3. 2-dehydro-3-deoxy-D-gluconate-6-phosphate D-glyceraldehyde-3-phosphate-lyase, EC 4.1.2.-, 4.1.2.14
   2-Keto-3-deoxy-6-phosphogluconate ⇌ Pyruvate + Glyceraldehyde3-phosphate  (cytosol)
   Genes: QIX90062.1

4. sedoheptulose-7-phosphate:D-glyceraldehyde-3-phosphate glyceronetransferase, EC 2.2.1.2
   Glyceraldehyde3-phosphate + Sedoheptulose7-phosphate ⇌ D-fructose-6-phosphate + D-Erythrose4-phosphate  (cytosol)
   Genes: QIX92900.1 or QIX91779.1

5. 2-deoxy-D-ribose-5-phosphate acetaldehyde-lyase (D-glyceraldehyde-3-phosphate-forming), EC 4.1.2.4
   deoxyribose-5-phosphate ⇌ Acetaldehyde + Glyceraldehyde3-phosphate  (cytosol)
   Genes: QIX92335.1 or QIX92949.1 or QIX92709.1

6. Sedoheptulose-7-phosphate:D-glyceraldehyde-3-phosphate glycolaldehyde transferase, EC 2.2.1.1
   Glyceraldehyde3-phosphate + Sedoheptulose7-phosphate ⇌ ribose-5-phosphate + D-Xylulose5-phosphate  (cytosol)
   Genes: QIX89492.1 or QIX92810.1 or QIX91751.1 or QIX93734.1 or QIX90579.1 or QIX90580.1 or QIX92809.1 or QIX93733.1 or QIX91752.1 or QIX90819.1

7. D-ribose-5-phosphate aldose-ketose-isomerase, EC 5.3.1.6
   ribose-5-phosphate ⇌ D-Ribulose5-phosphate  (cytosol)
   Genes: QIX91228.1 or QIX91739.1

8. D-Ribulose-5-phosphate 3-epimerase, EC 5.1.3.1
   D-Ribulose5-phosphate ⇌ D-Xylulose5-phosphate  (cytosol)
   Genes: QIX93829.1 or QIX89577.1

9. ATP:D-ribose-5-phosphate diphosphotransferase, EC 2.7.6.1
   ATP + ribose-5-phosphate ⇌ AMP + H+ + PRPP  (cytosol)
   Genes: QIX92675.1 or QIX89399.1

10. D-Ribose 1,5-phosphomutase, EC 5.4.2.2, 5.4.2.7
   Ribose 1-phosphate ⇌ ribose-5-phosphate  (cytosol)
   Genes: QIX92948.1

11. ATP:D-ribose 5-phosphotransferase, EC 2.7.1.15
   ATP + D-Ribose → ADP + H+ + ribose-5-phosphate  (cytosol)
   Genes: QIX93755.1 or QIX90743.1 or QIX90255.1 or QIX92336.1 or QIX92346.1 or QIX90519.1 or QIX91781.1

12. 6-Phospho-D-glucono-1,5-lactone lactonohydrolase, EC 3.1.1.31
   6-phospho-D-glucono-1-5-lactone + H2O → H+ + 6-Phospho-D-gluconate  (cytosol)
   Genes: QIX91936.1 or QIX92364.1 or QIX91741.1

13. 6-Phospho-D-gluconate:NADP+ 2-oxidoreductase (decarboxylating), EC 1.1.1.351, 1.1.1.44
   NADP + 6-Phospho-D-gluconate → NADPH + CO2 + D-Ribulose5-phosphate  (cytosol)
   Genes: QIX92363.1

14. 2-Deoxy-D-ribose 1-phosphate 1,5-phosphomutase, EC 5.4.2.7
   deoxyribose-1-phosphate ⇌ deoxyribose-5-phosphate  (cytosol)
   Genes: QIX92948.1

15. Deoxyribokinase, EC 2.7.1.15
   ADP + H+ + deoxyribose-5-phosphate ⇌ ATP + Thyminose  (cytosol)
   Genes: QIX93755.1 or QIX90743.1 or QIX90255.1 or QIX92336.1 or QIX92346.1 or QIX90519.1 or QIX91781.1

Genes: QIX92869.1, QIX92631.1, QIX90062.1, QIX91228.1, QIX91739.1, QIX93755.1, QIX90743.1, QIX90255.1, QIX92336.1, QIX92346.1, QIX90519.1, QIX91781.1, QIX90061.1, QIX90060.1, QIX93829.1, QIX89577.1, QIX91936.1, QIX92364.1, QIX91741.1, QIX92900.1, QIX91779.1, QIX92948.1, QIX92335.1, QIX92949.1, QIX92709.1, QIX92675.1, QIX89399.1, QIX92363.1, QIX89492.1, QIX92810.1, QIX91751.1, QIX93734.1, QIX90579.1, QIX90580.1, QIX92809.1, QIX93733.1, QIX91752.1, QIX90819.1

Subsystem: Pentose phosphate pathway